Sulfur metabolism in an organism or community that the file does not name
Subsystem of C3M10 (sirno/niche_expansion_data), a genome-scale metabolic model of an organism or community that the file does not name. It holds 3 reactions and 4 genes.
The model file names no subsystems; reactions are grouped by the subsystem or pathway that their identifiers have in BiGG, VMH, KEGG or MetaCyc, so a group may be only a fragment of its pathway.

- Aminoacetaldehyde + H2O + Nicotinamide adenine dinucleotide -> Glycine + 2 H+ + Nicotinamide adenine dinucleotide - reduced in the cytosol. Aminoacetaldehyde oxidation, encoded by SEED_fig_6666666_304727_peg_658.
- Adenosine 5'-phosphosulfate + Reduced thioredoxin -> AMP + 2 H+ + Sulfite + Oxidized thioredoxin in the cytosol. Adenosine 5'-phosphosulfate reductase; (EC 1.8.4.10), encoded by SEED_fig_6666666_304727_peg_4195.
- 5 H+ + 3 Nicotinamide adenine dinucleotide phosphate - reduced + Sulfite -> 3 H2O + Hydrogen sulfide + 3 Nicotinamide adenine dinucleotide phosphate in the cytosol. Sulfite reductase (NADPH2) (EC 1.8.1.2), encoded by SEED_fig_6666666_304727_peg_2118 and SEED_fig_6666666_304727_peg_4194.

Genes: SEED_fig_6666666_304727_peg_658, SEED_fig_6666666_304727_peg_4195, SEED_fig_6666666_304727_peg_2118, SEED_fig_6666666_304727_peg_4194